One subsystem of SRR9219895.asm1 (Gibbons-Lab/2021_microbiome_course_data), a genome-scale metabolic model of an organism or community that the file does not name: 8 reactions and 3 genes.
The model file names no subsystems; reactions are grouped by the subsystem or pathway that their identifiers have in BiGG, VMH, KEGG or MetaCyc, so a group may be only a fragment of its pathway.

1. L-aminoadipate-semialdehyde dehydrogenase (NADH), EC 1.2.1.31
   L 2 Aminoadipate 6 semialdehyde + H2O + NAD+ => L 2 Aminoadipate + 2 H+ + NADH  (cytosol)

2. 2 aminoadipate transaminase, EC 2.6.1.39
   2 Oxoadipate + L-Glutamate <=> L 2 Aminoadipate + 2-Oxoglutarate  (cytosol)
   Genes: k141_190_96

3. 5-aminopentanoate:2-oxoglutarate aminotransferase, EC 2.6.1.48
   5-Aminopentanoate + 2-Oxoglutarate <=> L-Glutamate + 5-Oxopentanoate  (cytosol)

4. Glutarate-semialdehyde:NAD+ oxidoreductase, EC 1.2.1.20
   H2O + NAD+ + 5-Oxopentanoate <=> Glutarate + 2 H+ + NADH  (cytosol)
   Genes: k141_152_20

5. Glutaryl-CoA synthetase, EC 6.2.1.6
   ATP + CoA + Glutarate => ADP + Glutaryl-CoA mitochondria + Phosphate  (cytosol)

6. Glutaryl CoAdihydrolipoamide S succinyltransferase, EC 2.3.1.61
   S-Glutaryldihydrolipoamide + CoA <=> Dihydrolipoamide + Glutaryl-CoA mitochondria  (cytosol)
   Genes: k141_190_54

7. Glutaryl-CoA dehydrogenase (citosol), EC 1.3.8.6, 1.3.99.7
   FAD + Glutaryl-CoA mitochondria + H+ => Crotonoyl-CoA + CO2 + FADH2  (cytosol)

8. 2 Oxoadipatelipoamde 2 oxidoreductase decarboxylating and acceptor succinylating, EC 1.2.4.2
   2 Oxoadipate + H+ + Lipoamide => S-Glutaryldihydrolipoamide + CO2  (cytosol)
   Genes: k141_190_54

Subsystem: Lysine metabolism